A KEGG organism pathway
Organism: Delftia sp. UGAL515B_04 (Prokaryotes > Bacteria > Betaproteobacteria > Delftia)
Derived from the reference map by orthology, which does not show that the pathway is active here.
Only part of this genome's gene assignments is listed here.

## Interactions and regulation (reference wiring, genes placed by orthology)
  fliM acts indirectly on motA.

## Genes
  fliM (OK021_08890): flagellar motor switch protein FliM [K02416]
  motA (OK021_08680): chemotaxis protein MotA [K02556]

This pathway is Bacterial chemotaxis - Delftia sp. UGAL515B_04.
KEGG pathway delu02030
Class: Cellular Processes > Cell motility

Chemotaxis is the process by which cells sense chemical gradients in their environment and then move towards more favorable conditions. In chemotaxis, events at the receptors control autophosphorylation of the CheA histidine kinase, and the phosphohistidine is the substrate for the response regulator CheY, which catalyzes the transfer of the phosphoryl group to a conserved aspartate. The resulting CheY-P can interact with the switch mechanism in the motor. This interaction causes a change in behavior, such as in direction or speed of rotation of flagella.
